Fructose and mannose metabolism in Bifidobacterium margollesii
Subsystem of 2020964.0 (lanl/friendlyNets), a genome-scale metabolic model of Bifidobacterium margollesii. It holds 5 reactions and 3 genes.
The model file names no subsystems; reactions are grouped by the subsystem or pathway that their identifiers have in BiGG, VMH, KEGG or MetaCyc, so a group may be only a fragment of its pathway.

reaction | equation | compartment | EC | gene rule | PMID
GTP:alpha-D-mannose-1-phosphate guanylyltransferase | GTP + D-Mannose1-phosphate => GDP-mannose + PPi | cytosol | 2.7.7.13 | WP_101615706.1 | -
L-Rhamnonate hydro-lyase | L-Rhamnonate <=> 2-Dehydro-3-deoxy-L-rhamnonate + H2O | cytosol | 4.2.1.90 | WP_207763352.1 | -
D-Fructose 1-phosphate D-glyceraldehyde-3-phosphate-lyase | D-fructose-1-phosphate <=> D-Glyceraldehyde + Glycerone-phosphate | cytosol | 4.1.2.13 | WP_165782736.1 | -
GDP:D-mannose-1-phosphate guanylyltransferase | GDP + D-Mannose1-phosphate => Phosphate + GDP-mannose | cytosol | 2.7.7.22 | WP_101615706.1 | -
D-mannose-6-phosphate aldose-ketose-isomerase | D-mannose-6-phosphate => 6-O-phosphonato-beta-D-fructofuranose | cytosol | 5.3.1.8 | - | -